AGORA2 Escherichia coli 2534 86: Transport, periplasmatic (part 3 of 6)
Organism: Escherichia coli 2534 86
1142 reactions.

373. cerivastatin-M23-glucuronide diffusion extracellular to periplasm (CVM23GLUCtex)
   cerivastatin-M23-glucuronide [extracellular space] ⇌ cerivastatin-M23-glucuronide [periplasm]

374. Glucuronate transport in via proton symport cerivastatin-M23-glucuronide, periplasmatic (CVM23GLUCt2pp)
   cerivastatin-M23-glucuronide [periplasm] + H+ [periplasm] → cerivastatin-M23-glucuronide [cytosol] + H+ [cytosol]

375. Cyanate diffusion extracellular to periplasm (CYNTtex)
   Cyanate [extracellular space] ⇌ Cyanate [periplasm]

376. Cyanate transport via proton symport, periplasmatic (CYNTt2pp)
   Cyanate [periplasm] + H+ [periplasm] → Cyanate [cytosol] + H+ [cytosol]

377. Cytidine diffusion extracellular to periplasm (CYTDtex)
   Cytidine [extracellular space] ⇌ Cytidine [periplasm]

378. Cytidine Transport in via Proton Symport, Reversible, periplasmatic (CYTDt2rpp)
   Cytidine [periplasm] + H+ [periplasm] ⇌ Cytidine [cytosol] + H+ [cytosol]

379. Clonazepam diffusion extracellular to periplasm (CZPtex)
   Clonazepam [extracellular space] ⇌ Clonazepam [periplasm]

380. Deaminated Amiodarone Glucuronide (M14) diffusion extracellular to periplasm (DAA_GLCtex)
   Deaminated Amiodarone Glucuronide (M14) [extracellular space] ⇌ Deaminated Amiodarone Glucuronide (M14) [periplasm]

381. Glucuronate transport in via proton symport Deaminated Amiodarone Glucuronide (M14), periplasmatic (DAA_GLCt2pp)
   Deaminated Amiodarone Glucuronide (M14) [periplasm] + H+ [periplasm] → Deaminated Amiodarone Glucuronide (M14) [cytosol] + H+ [cytosol]

382. beta-glucuronidase reaction product export Deaminated Amiodarone (M5), periplasmatic (DAAtepp)
   Deaminated Amiodarone (M5) [cytosol] → Deaminated Amiodarone (M5) [periplasm]

383. Deaminated Amiodarone (M5) diffusion extracellular to periplasm (DAAtex)
   Deaminated Amiodarone (M5) [extracellular space] ⇌ Deaminated Amiodarone (M5) [periplasm]

384. 2-deoxyadenosine diffusion extracellular to periplasm (DAD_2tex)
   2-deoxyadenosine [extracellular space] ⇌ 2-deoxyadenosine [periplasm]

385. deoxyadenosine transport in via proton symport reversible, periplasmatic (DADNt2rpp)
   2-deoxyadenosine [periplasm] + H+ [periplasm] ⇌ 2-deoxyadenosine [cytosol] + H+ [cytosol]

386. Diclofenac Acyl Glucuronide diffusion extracellular to periplasm (DCF_GLCtex)
   Diclofenac Acyl Glucuronide [extracellular space] ⇌ Diclofenac Acyl Glucuronide [periplasm]

387. Glucuronate transport in via proton symport Diclofenac Acyl Glucuronide, periplasmatic (DCF_GLCt2pp)
   Diclofenac Acyl Glucuronide [periplasm] + H+ [periplasm] → Diclofenac Acyl Glucuronide [cytosol] + H+ [cytosol]

388. beta-glucuronidase reaction product export Diclofenac, periplasmatic (DCFtepp)
   Diclofenac [cytosol] → Diclofenac [periplasm]

389. Diclofenac diffusion extracellular to periplasm (DCFtex)
   Diclofenac [extracellular space] ⇌ Diclofenac [periplasm]

390. deoxycholic acid diffusion extracellular to periplasm (DCHACtex)
   deoxycholic acid [extracellular space] ⇌ deoxycholic acid [periplasm]

391. Deoxycytidine diffusion extracellular to periplasm (DCYTtex)
   Deoxycytidine [extracellular space] ⇌ Deoxycytidine [periplasm]

392. deoxycytidine transport in via proton symport reversible, periplasmatic (DCYTt2rpp)
   Deoxycytidine [periplasm] + H+ [periplasm] ⇌ Deoxycytidine [cytosol] + H+ [cytosol]

393. Di-N-Desethylamiodarone Glucuronide Conjugate (DDEA_Glc)  diffusion extracellular to periplasm (DDEA_GLCtex)
   Di-N-Desethylamiodarone Glucuronide Conjugate (DDEA_Glc) [extracellular space] ⇌ Di-N-Desethylamiodarone Glucuronide Conjugate (DDEA_Glc) [periplasm]

394. Glucuronate transport in via proton symport Di-N-Desethylamiodarone Glucuronide Conjugate (DDEA_Glc), periplasmatic (DDEA_GLCt2pp)
   Di-N-Desethylamiodarone Glucuronide Conjugate (DDEA_Glc) [periplasm] + H+ [periplasm] → Di-N-Desethylamiodarone Glucuronide Conjugate (DDEA_Glc) [cytosol] + H+ [cytosol]

395. beta-glucuronidase reaction product export Di-N-Desethylamiodarone (DDEA), periplasmatic (DDEAtepp)
   Di-N-Desethylamiodarone (DDEA) [cytosol] → Di-N-Desethylamiodarone (DDEA) [periplasm]

396. Di-N-Desethylamiodarone (DDEA)  diffusion extracellular to periplasm (DDEAtex)
   Di-N-Desethylamiodarone (DDEA) [extracellular space] ⇌ Di-N-Desethylamiodarone (DDEA) [periplasm]

397. Desmethylastemozole Glucuronide diffusion extracellular to periplasm (DES_ASTZL_GLCtex)
   Desmethylastemozole Glucuronide [extracellular space] ⇌ Desmethylastemozole Glucuronide [periplasm]

398. Glucuronate transport in via proton symport Desmethylastemozole Glucuronide, periplasmatic (DES_ASTZL_GLCt2pp)
   Desmethylastemozole Glucuronide [periplasm] + H+ [periplasm] → Desmethylastemozole Glucuronide [cytosol] + H+ [cytosol]

399. beta-glucuronidase reaction product export Desmethylastemizole, periplasmatic (DES_ASTZLtepp)
   Desmethylastemizole [cytosol] → Desmethylastemizole [periplasm]

400. Desmethylastemizole diffusion extracellular to periplasm (DES_ASTZLtex)
   Desmethylastemizole [extracellular space] ⇌ Desmethylastemizole [periplasm]

401. Gemcitabine diffusion extracellular to periplasm (DFDCYTDtex)
   Gemcitabine [extracellular space] ⇌ Gemcitabine [periplasm]

402. Cytidine Deaminase (Gemcitabine), periplasmatic (DFDCYTDDepp)
   Gemcitabine + H2O + H+ → 2,2-Difluorodeoxyuridine + Ammonium  (periplasm)

403. 2,2-Difluorodeoxyuridine diffusion extracellular to periplasm (DFDURItex)
   2,2-Difluorodeoxyuridine [extracellular space] ⇌ 2,2-Difluorodeoxyuridine [periplasm]

404. glycochenodeoxycholate diffusion extracellular to periplasm (DGCHOLtex)
   glycochenodeoxycholate [extracellular space] ⇌ glycochenodeoxycholate [periplasm]

405. Deoxyguanosine diffusion extracellular to periplasm (DGSNtex)
   Deoxyguanosine [extracellular space] ⇌ Deoxyguanosine [periplasm]

406. deoxyguanosine transport in via proton symport, periplasmatic (DGSNt2pp)
   Deoxyguanosine [periplasm] + H+ [periplasm] → Deoxyguanosine [cytosol] + H+ [cytosol]

407. 5,6-Dihydro-5-fluorouracil diffusion extracellular to periplasm (DH5FURAtex)
   5,6-Dihydro-5-fluorouracil [extracellular space] ⇌ 5,6-Dihydro-5-fluorouracil [periplasm]

408. 5,6-Dihydro 5-Fluoro Uracil Transport via Faciliated Diffusion, periplasmatic (DH5FURAtpp)
   5,6-Dihydro-5-fluorouracil [periplasm] ⇌ 5,6-Dihydro-5-fluorouracil [cytosol]

409. 2,3-dihydroxicinnamic acid diffusion extracellular to periplasm (DHCINNMtex)
   2,3-dihydroxicinnamic acid [extracellular space] ⇌ 2,3-dihydroxicinnamic acid [periplasm]

410. 2,3-dihydroxicinnamic acid transport in via proton symport reversible, periplasmatic (DHCINNMt2rpp)
   2,3-dihydroxicinnamic acid [periplasm] + H+ [periplasm] ⇌ 2,3-dihydroxicinnamic acid [cytosol] + H+ [cytosol]

411. 3-(2,3-Dihydroxyphenyl)propanoate diffusion extracellular to periplasm (DHPPPNtex)
   3-(2,3-Dihydroxyphenyl)propanoate [extracellular space] ⇌ 3-(2,3-Dihydroxyphenyl)propanoate [periplasm]

412. 3-(2,3-Dihydroxyphenyl)propanoate transport in via proton symport reversible, periplasmatic (DHPPPNt2rpp)
   3-(2,3-Dihydroxyphenyl)propanoate [periplasm] + H+ [periplasm] ⇌ 3-(2,3-Dihydroxyphenyl)propanoate [cytosol] + H+ [cytosol]

413. Digoxin 16-Glucuronide diffusion extracellular to periplasm (DIGOXIN_GLCtex)
   Digoxin 16-Glucuronide [extracellular space] ⇌ Digoxin 16-Glucuronide [periplasm]

414. Glucuronate transport in via proton symport Digoxin 16-Glucuronide, periplasmatic (DIGOXIN_GLCt2pp)
   Digoxin 16-Glucuronide [periplasm] + H+ [periplasm] → Digoxin 16-Glucuronide [cytosol] + H+ [cytosol]

415. beta-glucuronidase reaction product export Digoxin, periplasmatic (DIGOXINtepp)
   Digoxin [cytosol] → Digoxin [periplasm]

416. Digoxin diffusion extracellular to periplasm (DIGOXINtex)
   Digoxin [extracellular space] ⇌ Digoxin [periplasm]

417. Deoxyinosine diffusion extracellular to periplasm (DINtex)
   Deoxyinosine [extracellular space] ⇌ Deoxyinosine [periplasm]

418. deoxyinosine transport in via proton symport, periplasmatic (DINSt2pp)
   Deoxyinosine [periplasm] + H+ [periplasm] → Deoxyinosine [cytosol] + H+ [cytosol]

419. Deleobuvir Glucuronide diffusion extracellular to periplasm (DLB_GLCtex)
   Deleobuvir Glucuronide [extracellular space] ⇌ Deleobuvir Glucuronide [periplasm]

420. Glucuronate transport in via proton symport Deleobuvir Glucuronide, periplasmatic (DLB_GLCt2pp)
   Deleobuvir Glucuronide [periplasm] + H+ [periplasm] → Deleobuvir Glucuronide [cytosol] + H+ [cytosol]

421. beta-glucuronidase reaction product export Deleobuvir, periplasmatic (DLBtepp)
   Deleobuvir [cytosol] → Deleobuvir [periplasm]

422. Deleobuvir diffusion extracellular to periplasm (DLBtex)
   Deleobuvir [extracellular space] ⇌ Deleobuvir [periplasm]

423. Dimethylamine diffusion extracellular to periplasm (DMAtex)
   Dimethylamine [extracellular space] ⇌ Dimethylamine [periplasm]

424. Dimethylamine transport via proton symport, reversible, periplasmatic (DMAt2rpp)
   Dimethylamine [periplasm] + H+ [periplasm] ⇌ Dimethylamine [cytosol] + H+ [cytosol]

425. Dimethyl sulfoxide diffusion extracellular to periplasm (DMSOtex)
   Dimethyl sulfoxide [extracellular space] ⇌ Dimethyl sulfoxide [periplasm]

426. Dimethyl sulfide diffusion extracellular to periplasm (DMStex)
   Dimethyl sulfide [extracellular space] ⇌ Dimethyl sulfide [periplasm]

427. beta-glucuronidase reaction product export 5-O-Desmethyl Donepezil, periplasmatic (DNPZ_5DEStepp)
   5-O-Desmethyl Donepezil [cytosol] → 5-O-Desmethyl Donepezil [periplasm]

428. 5-O-Desmethyl Donepezil diffusion extracellular to periplasm (DNPZ_5DEStex)
   5-O-Desmethyl Donepezil [extracellular space] ⇌ 5-O-Desmethyl Donepezil [periplasm]

429. beta-glucuronidase reaction product export 6-O-Desmethyldonepezil, periplasmatic (DNPZ_6DEStepp)
   6-O-Desmethyldonepezil [cytosol] → 6-O-Desmethyldonepezil [periplasm]

430. 6-O-Desmethyldonepezil diffusion extracellular to periplasm (DNPZ_6DEStex)
   6-O-Desmethyldonepezil [extracellular space] ⇌ 6-O-Desmethyldonepezil [periplasm]

431. Donepezil Metabolite M11 diffusion extracellular to periplasm (DNPZ_M11tex)
   Donepezil Metabolite M11 [extracellular space] ⇌ Donepezil Metabolite M11 [periplasm]

432. Glucuronate transport in via proton symport Donepezil Metabolite M11, periplasmatic (DNPZ_M11t2pp)
   Donepezil Metabolite M11 [periplasm] + H+ [periplasm] → Donepezil Metabolite M11 [cytosol] + H+ [cytosol]

433. Donepezil Metabolite M12 diffusion extracellular to periplasm (DNPZ_M12tex)
   Donepezil Metabolite M12 [extracellular space] ⇌ Donepezil Metabolite M12 [periplasm]

434. Glucuronate transport in via proton symport Donepezil Metabolite M12, periplasmatic (DNPZ_M12t2pp)
   Donepezil Metabolite M12 [periplasm] + H+ [periplasm] → Donepezil Metabolite M12 [cytosol] + H+ [cytosol]

435. Donepezil Metabolite M13 diffusion extracellular to periplasm (DNPZ_M13tex)
   Donepezil Metabolite M13 [extracellular space] ⇌ Donepezil Metabolite M13 [periplasm]

436. Glucuronate transport in via proton symport Donepezil Metabolite M13, periplasmatic (DNPZ_M13t2pp)
   Donepezil Metabolite M13 [periplasm] + H+ [periplasm] → Donepezil Metabolite M13 [cytosol] + H+ [cytosol]

437. Donepezil Metabolite M14 diffusion extracellular to periplasm (DNPZ_M14tex)
   Donepezil Metabolite M14 [extracellular space] ⇌ Donepezil Metabolite M14 [periplasm]

438. Glucuronate transport in via proton symport Donepezil Metabolite M14, periplasmatic (DNPZ_M14t2pp)
   Donepezil Metabolite M14 [periplasm] + H+ [periplasm] → Donepezil Metabolite M14 [cytosol] + H+ [cytosol]

439. beta-glucuronidase reaction product export Donepezil Metabolite M9, periplasmatic (DNPZ_M9tepp)
   Donepezil Metabolite M9 [cytosol] → Donepezil Metabolite M9 [periplasm]

440. Donepezil Metabolite M9 diffusion extracellular to periplasm (DNPZ_M9tex)
   Donepezil Metabolite M9 [extracellular space] ⇌ Donepezil Metabolite M9 [periplasm]

441. Etravarine Dihydroxylated Glucuronide diffusion extracellular to periplasm (DOH_ETR_GLCtex)
   Etravarine Dihydroxylated Glucuronide [extracellular space] ⇌ Etravarine Dihydroxylated Glucuronide [periplasm]

442. Glucuronate transport in via proton symport Etravarine Dihydroxylated Glucuronide, periplasmatic (DOH_ETR_GLCt2pp)
   Etravarine Dihydroxylated Glucuronide [periplasm] + H+ [periplasm] → Etravarine Dihydroxylated Glucuronide [cytosol] + H+ [cytosol]

443. beta-glucuronidase reaction product export Etravarine Dihydroxylated (M4  M5  M6), periplasmatic (DOH_ETRtepp)
   Etravarine Dihydroxylated (M4, M5, M6) [cytosol] → Etravarine Dihydroxylated (M4, M5, M6) [periplasm]

444. Etravarine Dihydroxylated (M4, M5, M6) diffusion extracellular to periplasm (DOH_ETRtex)
   Etravarine Dihydroxylated (M4, M5, M6) [extracellular space] ⇌ Etravarine Dihydroxylated (M4, M5, M6) [periplasm]

445. Dihydroxyvoriconazole Glucuronide diffusion extracellular to periplasm (DOH_VCZ_GLCtex)
   Dihydroxyvoriconazole Glucuronide [extracellular space] ⇌ Dihydroxyvoriconazole Glucuronide [periplasm]

446. Glucuronate transport in via proton symport Dihydroxyvoriconazole Glucuronide, periplasmatic (DOH_VCZ_GLCt2pp)
   Dihydroxyvoriconazole Glucuronide [periplasm] + H+ [periplasm] → Dihydroxyvoriconazole Glucuronide [cytosol] + H+ [cytosol]

447. beta-glucuronidase reaction product export Dihydroxyvoriconazole, periplasmatic (DOH_VCZtepp)
   Dihydroxyvoriconazole [cytosol] → Dihydroxyvoriconazole [periplasm]

448. Dihydroxyvoriconazole diffusion extracellular to periplasm (DOH_VCZtex)
   Dihydroxyvoriconazole [extracellular space] ⇌ Dihydroxyvoriconazole [periplasm]

449. 2-deoxy-D-ribose diffusion extracellular to periplasm (DRIBtex)
   2-deoxy-D-ribose [extracellular space] ⇌ 2-deoxy-D-ribose [periplasm]

450. Deoxyribose transport via ABC system, periplasmatic (DRIBabcpp)
   ATP [cytosol] + 2-deoxy-D-ribose [periplasm] + H2O [cytosol] → ADP [cytosol] + 2-deoxy-D-ribose [cytosol] + H+ [cytosol] + phosphate [cytosol]

451. Deoxyuridine diffusion extracellular to periplasm (DURItex)
   Deoxyuridine [extracellular space] ⇌ Deoxyuridine [periplasm]

452. deoxyuridine transport in via proton symport, periplasmatic (DURIt2pp)
   Deoxyuridine [periplasm] + H+ [periplasm] → Deoxyuridine [cytosol] + H+ [cytosol]

453. Dextrorphan O-Glucuronide diffusion extracellular to periplasm (DXO_GLCtex)
   Dextrorphan O-Glucuronide [extracellular space] ⇌ Dextrorphan O-Glucuronide [periplasm]

454. Glucuronate transport in via proton symport Dextrorphan O-Glucuronide, periplasmatic (DXO_GLCt2pp)
   Dextrorphan O-Glucuronide [periplasm] + H+ [periplasm] → Dextrorphan O-Glucuronide [cytosol] + H+ [cytosol]

455. beta-glucuronidase reaction product export Dextrorphan, periplasmatic (DXOtepp)
   Dextrorphan [cytosol] → Dextrorphan [periplasm]

456. Dextrorphan diffusion extracellular to periplasm (DXOtex)
   Dextrorphan [extracellular space] ⇌ Dextrorphan [periplasm]

457. Efavirenz Glucuronide diffusion extracellular to periplasm (EFV_GLCtex)
   Efavirenz Glucuronide [extracellular space] ⇌ Efavirenz Glucuronide [periplasm]

458. Glucuronate transport in via proton symport Efavirenz Glucuronide, periplasmatic (EFV_GLCt2pp)
   Efavirenz Glucuronide [periplasm] + H+ [periplasm] → Efavirenz Glucuronide [cytosol] + H+ [cytosol]

459. beta-glucuronidase reaction product export Efavirenz, periplasmatic (EFVtepp)
   Efavirenz [cytosol] → Efavirenz [periplasm]

460. Efavirenz diffusion extracellular to periplasm (EFVtex)
   Efavirenz [extracellular space] ⇌ Efavirenz [periplasm]

461. Eltrombopag Glucuronide (M2) diffusion extracellular to periplasm (ELTR_GLCtex)
   Eltrombopag Glucuronide (M2) [extracellular space] ⇌ Eltrombopag Glucuronide (M2) [periplasm]

462. Glucuronate transport in via proton symport Eltrombopag Glucuronide (M2), periplasmatic (ELTR_GLCt2pp)
   Eltrombopag Glucuronide (M2) [periplasm] + H+ [periplasm] → Eltrombopag Glucuronide (M2) [cytosol] + H+ [cytosol]

463. Eltrombopag M3 (Glucuronide Conjugate) diffusion extracellular to periplasm (ELTR_M3tex)
   Eltrombopag M3 (Glucuronide Conjugate) [extracellular space] ⇌ Eltrombopag M3 (Glucuronide Conjugate) [periplasm]

464. Glucuronate transport in via proton symport Eltrombopag M3 (Glucuronide Conjugate), periplasmatic (ELTR_M3t2pp)
   Eltrombopag M3 (Glucuronide Conjugate) [periplasm] + H+ [periplasm] → Eltrombopag M3 (Glucuronide Conjugate) [cytosol] + H+ [cytosol]

465. Eltrombopag M4 (Glucuronide Conjugate) diffusion extracellular to periplasm (ELTR_M4tex)
   Eltrombopag M4 (Glucuronide Conjugate) [extracellular space] ⇌ Eltrombopag M4 (Glucuronide Conjugate) [periplasm]

466. Glucuronate transport in via proton symport Eltrombopag M4 (Glucuronide Conjugate), periplasmatic (ELTR_M4t2pp)
   Eltrombopag M4 (Glucuronide Conjugate) [periplasm] + H+ [periplasm] → Eltrombopag M4 (Glucuronide Conjugate) [cytosol] + H+ [cytosol]

467. beta-glucuronidase reaction product export Eltrombopag, periplasmatic (ELTRtepp)
   Eltrombopag [cytosol] → Eltrombopag [periplasm]

468. Eltrombopag diffusion extracellular to periplasm (ELTRtex)
   Eltrombopag [extracellular space] ⇌ Eltrombopag [periplasm]

469. 17beta-estradiol 3-glucosiduronic acid diffusion extracellular to periplasm (ESTRADIOLGLCtex)
   17beta-estradiol 3-glucosiduronic acid [extracellular space] ⇌ 17beta-estradiol 3-glucosiduronic acid [periplasm]

470. Glucuronate transport in via proton symport estradiol-17-glucuronide, periplasmatic (ESTRADIOLGLCt2ipp)
   17beta-estradiol 3-glucosiduronic acid [periplasm] + H+ [periplasm] → 17beta-estradiol 3-glucosiduronic acid [cytosol] + H+ [cytosol]

471. beta-glucuronidase reaction product export estradiol, periplasmatic (ESTRADIOLtepp)
   Estradiol c [cytosol] → Estradiol c [periplasm]

472. estradiol diffusion extracellular to periplasm (ESTRADIOLtex)
   Estradiol c [extracellular space] ⇌ Estradiol c [periplasm]

473. 16-Glucuronide-estriol diffusion extracellular to periplasm (ESTRIOLGLCtex)
   16-Glucuronide-estriol [extracellular space] ⇌ 16-Glucuronide-estriol [periplasm]

474. Glucuronate transport in via proton symport estriol-16-glucuronide, periplasmatic (ESTRIOLGLCt2pp)
   16-Glucuronide-estriol [periplasm] + H+ [periplasm] → 16-Glucuronide-estriol [cytosol] + H+ [cytosol]

475. beta-glucuronidase reaction product export estriol, periplasmatic (ESTRIOLtepp)
   Estriol c [cytosol] → Estriol c [periplasm]

476. estriol diffusion extracellular to periplasm (ESTRIOLtex)
   Estriol c [extracellular space] ⇌ Estriol c [periplasm]

477. estrone 3-glucosiduronic acid diffusion extracellular to periplasm (ESTRONEGLCtex)
   estrone 3-glucosiduronic acid [extracellular space] ⇌ estrone 3-glucosiduronic acid [periplasm]

478. Glucuronate transport in via proton symport Estrone-3-glucuronide, periplasmatic (ESTRONEGLCt2pp)
   estrone 3-glucosiduronic acid [periplasm] + H+ [periplasm] → estrone 3-glucosiduronic acid [cytosol] + H+ [cytosol]

479. estrone diffusion extracellular to periplasm (ESTRONEtex)
   Estrone cytosol [extracellular space] ⇌ Estrone cytosol [periplasm]

480. beta-glucuronidase reaction product export estrone, periplasmatic (ESTRONEtpp)
   Estrone cytosol [cytosol] → Estrone cytosol [periplasm]

481. etha[c] diffusion extracellular to periplasm (ETHAtex)
   Ethanolamine [extracellular space] ⇌ Ethanolamine [periplasm]

482. Ethanolamine transport in via proton symport, periplasmatic (ETHAt2pp)
   Ethanolamine [periplasm] + H+ [periplasm] → Ethanolamine [cytosol] + H+ [cytosol]

483. ethanesulfonate diffusion extracellular to periplasm (ETHSO3tex)
   ethanesulfonate [extracellular space] ⇌ ethanesulfonate [periplasm]

484. ethanesulfonate transport via ABC system, periplasmatic (ETHSO3abcpp)
   ATP [cytosol] + ethanesulfonate [periplasm] + H2O [cytosol] → ADP [cytosol] + ethanesulfonate [cytosol] + H+ [cytosol] + phosphate [cytosol]

485. ethanol diffusion extracellular to periplasm (ETOHtex)
   Ethanol [extracellular space] ⇌ Ethanol [periplasm]

486. ethanol reversible transport via proton symport, periplasmatic (ETOHt2rpp)
   Ethanol [periplasm] + H+ [periplasm] ⇌ Ethanol [cytosol] + H+ [cytosol]

487. Ezetimibe Glucuronide diffusion extracellular to periplasm (EZTMB_GLCtex)
   Ezetimibe Glucuronide [extracellular space] ⇌ Ezetimibe Glucuronide [periplasm]

488. Glucuronate transport in via proton symport Ezetimibe Glucuronide, periplasmatic (EZTMB_GLCt2pp)
   Ezetimibe Glucuronide [periplasm] + H+ [periplasm] → Ezetimibe Glucuronide [cytosol] + H+ [cytosol]

489. beta-glucuronidase reaction product export Ezetimibe, periplasmatic (EZTMBtepp)
   Ezetimibe [cytosol] → Ezetimibe [periplasm]

490. Ezetimibe diffusion extracellular to periplasm (EZTMBtex)
   Ezetimibe [extracellular space] ⇌ Ezetimibe [periplasm]

491. formaldehyde diffusion extracellular to periplasm (FALDtex)
   formaldehyde [extracellular space] ⇌ formaldehyde [periplasm]

492. Free Diffusion, periplasmatic (r1421pp)
   formaldehyde [periplasm] ⇌ formaldehyde [cytosol]

493. 5-Fluorocytosine diffusion extracellular to periplasm (FCSNtex)
   5-Fluorocytosine [extracellular space] ⇌ 5-Fluorocytosine [periplasm]

494. 5-fluorocytosine transport via Faciliated Diffusion, periplasmatic (FCSNtpp)
   5-Fluorocytosine [periplasm] ⇌ 5-Fluorocytosine [cytosol]

495. Fe2+ diffusion extracellular to periplasm (FE2tex)
   Fe2+ [extracellular space] ⇌ Fe2+ [periplasm]

496. iron (II) transport via ABC system, periplasmatic (FE2abcpp)
   ATP [cytosol] + Fe2+ [periplasm] + H2O [cytosol] → ADP [cytosol] + Fe2+ [cytosol] + H+ [cytosol] + phosphate [cytosol]

497. Fe3+ diffusion extracellular to periplasm (FE3tex)
   Fe3+ [extracellular space] ⇌ Fe3+ [periplasm]

498. iron (III) transport via ABC system, periplasmatic (FE3abcpp), EC 3.6.3.30
   ATP [cytosol] + Fe3+ [periplasm] + H2O [cytosol] → ADP [cytosol] + Fe3+ [cytosol] + H+ [cytosol] + phosphate [cytosol]

499. iron III transport, periplasmatic (FE3t4pp)
   Fe3+ [periplasm] → Fe3+ [cytosol]

500. Ferrichrome diffusion extracellular to periplasm (FECRMtex)
   Ferrichrome [extracellular space] ⇌ Ferrichrome [periplasm]

501. Ferrichrome transport via ABC module, periplasmatic (FECRMabcpp), EC 3.6.3.34
   ATP [cytosol] + Ferrichrome [periplasm] + H2O [cytosol] → ADP [cytosol] + Ferrichrome [cytosol] + H+ [cytosol] + phosphate [cytosol]

502. Folate secretion, periplasmatic (FOLtepp)
   Folate [cytosol] → Folate [periplasm]

503. Folate diffusion extracellular to periplasm (FOLtex)
   Folate [extracellular space] ⇌ Folate [periplasm]

504. Formate diffusion extracellular to periplasm (FORtex)
   Formate [extracellular space] ⇌ Formate [periplasm]

505. formate transport in via proton symport, periplasmatic (FORt2rpp)
   Formate [periplasm] + H+ [periplasm] ⇌ Formate [cytosol] + H+ [cytosol]

506. D-Fructuronate diffusion extracellular to periplasm (FRUURtex)
   D-Fructuronate [extracellular space] ⇌ D-Fructuronate [periplasm]

507. D-fructuronate transport via proton symport, reversible, periplasmatic (FRUURt2rpp)
   D-Fructuronate [periplasm] + H+ [periplasm] ⇌ D-Fructuronate [cytosol] + H+ [cytosol]

508. D-Fructose diffusion extracellular to periplasm (FRUtex)
   D-Fructose [extracellular space] ⇌ D-Fructose [periplasm]

509. D-fructose transport via PEP:Pyr PTS, periplasmatic (FRUptspp)
   D-Fructose [periplasm] + Phosphoenolpyruvate [cytosol] → D-Fructose 1-phosphate [cytosol] + Pyruvate [cytosol]

510. L-Fucose 1-phosphate diffusion extracellular to periplasm (FUC1P_Ltex)
   L-Fucose 1-phosphate [extracellular space] ⇌ L-Fucose 1-phosphate [periplasm]

511. Fucose 1-phosphate transport via phosphate antiport, periplasmatic (F1PPtpp)
   L-Fucose 1-phosphate [periplasm] + 2 phosphate [cytosol] ⇌ L-Fucose 1-phosphate [cytosol] + 2 phosphate [periplasm]

512. Fumarate diffusion extracellular to periplasm (FUMtex)
   Fumarate [extracellular space] ⇌ Fumarate [periplasm]

513. Fumarate transport via proton symport (2 H), periplasmatic (FUMt2_2pp)
   Fumarate [periplasm] + 2 H+ [periplasm] → Fumarate [cytosol] + 2 H+ [cytosol]

514. Fumarate transport via diffusion, periplasmatic (FUMtpp)
   Fumarate [cytosol] ⇌ Fumarate [periplasm]

515. fumarate irreversible transport via symport, periplasmatic (FUMt2pp)
   Fumarate [periplasm] + H+ [periplasm] → Fumarate [cytosol] + H+ [cytosol]

516. fluvstatin-glucuronide diffusion extracellular to periplasm (FVSGLUCtex)
   fluvstatin-glucuronide [extracellular space] ⇌ fluvstatin-glucuronide [periplasm]

517. Glucuronate transport in via proton symport fluvstatin-glucuronide, periplasmatic (FVSGLUCt2pp)
   fluvstatin-glucuronide [periplasm] + H+ [periplasm] → fluvstatin-glucuronide [cytosol] + H+ [cytosol]

518. des-isopropyl-dihydro-fluvastatin-tetranor-glucuronide diffusion extracellular to periplasm (FVSTETGLUtex)
   des-isopropyl-dihydro-fluvastatin-tetranor-glucuronide [extracellular space] ⇌ des-isopropyl-dihydro-fluvastatin-tetranor-glucuronide [periplasm]

519. Glucuronate transport in via proton symport des-isopropyl-dihydro-fluvastatin-tetranor-glucuronide, periplasmatic (FVSTETGLUt2pp)
   des-isopropyl-dihydro-fluvastatin-tetranor-glucuronide [periplasm] + H+ [periplasm] → des-isopropyl-dihydro-fluvastatin-tetranor-glucuronide [cytosol] + H+ [cytosol]

520. beta-glucuronidase reaction product export des-isopropyl-dihydro-fluvastatin-tetranor, periplasmatic (FVSTETtepp)
   des-isopropyl-dihydro-fluvastatin-tetranor [cytosol] → des-isopropyl-dihydro-fluvastatin-tetranor [periplasm]

521. des-isopropyl-dihydro-fluvastatin-tetranor diffusion extracellular to periplasm (FVSTETtex)
   des-isopropyl-dihydro-fluvastatin-tetranor [extracellular space] ⇌ des-isopropyl-dihydro-fluvastatin-tetranor [periplasm]

522. beta-glucuronidase reaction product export fluvastatin, periplasmatic (FVStepp)
   fluvastatin [cytosol] → fluvastatin [periplasm]

523. fluvastatin diffusion extracellular to periplasm (FVStex)
   fluvastatin [extracellular space] ⇌ fluvastatin [periplasm]

524. D-Glucose 6-phosphate diffusion extracellular to periplasm (G6Ptex)
   D-Glucose 6-phosphate [extracellular space] ⇌ D-Glucose 6-phosphate [periplasm]

525. Glucose-6-phosphate transport via phosphate antiport, periplasmatic (G6Pt6_2pp)
   D-Glucose 6-phosphate [periplasm] + 2 phosphate [cytosol] → D-Glucose 6-phosphate [cytosol] + 2 phosphate [periplasm]

526. D-Galactonate diffusion extracellular to periplasm (GALCTN_Dtex)
   D-Galactonate [extracellular space] ⇌ D-Galactonate [periplasm]

527. D-galactonate transport via proton symport, reversible, periplasmatic (GALCTNt2rpp)
   D-Galactonate [periplasm] + H+ [periplasm] ⇌ D-Galactonate [cytosol] + H+ [cytosol]

528. D-Galactarate diffusion extracellular to periplasm (GALCT_Dtex)
   D-Galactarate [extracellular space] ⇌ D-Galactarate [periplasm]

529. galactarate transport in via proton symport, periplasmatic (GALACtpp)
   D-Galactarate [periplasm] + H+ [periplasm] ⇌ D-Galactarate [cytosol] + H+ [cytosol]

530. galactitol diffusion extracellular to periplasm (GALTtex)
   galactitol [extracellular space] ⇌ galactitol [periplasm]

531. Galactitol transport via PEP:Pyr PTS, periplasmatic (GALTptspp)
   galactitol [periplasm] + Phosphoenolpyruvate [cytosol] → Galactitol 1-phosphate [cytosol] + Pyruvate [cytosol]

532. galacturonate transport in via proton symport, periplasmatic (GALURt2rpp)
   D-Galacturonate [cytosol] + H+ [cytosol] ⇌ D-Galacturonate [periplasm] + H+ [periplasm]

533. D-Galacturonate diffusion extracellular to periplasm (GALURtex)
   D-Galacturonate [extracellular space] ⇌ D-Galacturonate [periplasm]

534. D-Galactose diffusion extracellular to periplasm (GALtex)
   D-Galactose [extracellular space] ⇌ D-Galactose [periplasm]

535. D-galactose transport via ABC system, periplasmatic (GALabcpp), EC 3.6.3.17
   ATP [cytosol] + D-Galactose [periplasm] + H2O [cytosol] → ADP [cytosol] + D-Galactose [cytosol] + H+ [cytosol] + phosphate [cytosol]

536. Galactose Transport (Uniport), periplasmatic (GALt1rpp)
   D-Galactose [periplasm] ⇌ D-Galactose [cytosol]

537. D-Galactose Transport via Proton Symport, periplasmatic (GALt2_2ipp)
   D-Galactose [periplasm] + 2 H+ [periplasm] → D-Galactose [cytosol] + 2 H+ [cytosol]

538. D-Glucosamine diffusion extracellular to periplasm (GAMtex)
   D-Glucosamine [extracellular space] ⇌ D-Glucosamine [periplasm]

539. D-glucosamine transport via PEP:Pyr PTS, periplasmatic (GAMptspp)
   D-Glucosamine [periplasm] + Phosphoenolpyruvate [cytosol] → D-Glucosamine 6-phosphate [cytosol] + Pyruvate [cytosol]

540. gamma-butyrobetaine transport, periplasmatic (GBBTNtpp)
   gamma-butyrobetaine [cytosol] → gamma-butyrobetaine [periplasm]

541. Glycocholate diffusion extracellular to periplasm (GCHOLAtex)
   glycocholate [extracellular space] ⇌ glycocholate [periplasm]

542. glucuronide-conjugate of 3-methoxy-acetaminophen diffusion extracellular to periplasm (GLC3MEACPtex)
   glucuronide-conjugate of 3-methoxy-acetaminophen [extracellular space] ⇌ glucuronide-conjugate of 3-methoxy-acetaminophen [periplasm]

543. Glucuronate transport in via proton symport glucuronide-conjugate of 3-methoxy-acetaminophen, periplasmatic (GLC3MEACPt2pp)
   glucuronide-conjugate of 3-methoxy-acetaminophen [periplasm] + H+ [periplasm] → glucuronide-conjugate of 3-methoxy-acetaminophen [cytosol] + H+ [cytosol]

544. D-gluconate diffusion extracellular to periplasm (GLCNtex)
   D-gluconate [extracellular space] ⇌ D-gluconate [periplasm]

545. D-gluconate transport via proton symport, reversible, periplasmatic (GLCNt2rpp)
   D-gluconate [periplasm] + H+ [periplasm] ⇌ D-gluconate [cytosol] + H+ [cytosol]

546. D-glucarate(2-) diffusion extracellular to periplasm (GLCRtex)
   D-glucarate(2-) [extracellular space] ⇌ D-glucarate(2-) [periplasm]

547. glucarate transport in via proton symport, periplasmatic (GLCRt2pp)
   D-glucarate(2-) [periplasm] + H+ [periplasm] ⇌ D-glucarate(2-) [cytosol] + H+ [cytosol]

548. D-glucuronate diffusion extracellular to periplasm (GLCURtex)
   D-glucuronate [extracellular space] ⇌ D-glucuronate [periplasm]

549. glucuronate transport in via proton symport, periplasmatic (GLCURt2rpp)
   D-glucuronate [periplasm] + H+ [periplasm] ⇌ D-glucuronate [cytosol] + H+ [cytosol]

550. D-glucose diffusion extracellular to periplasm (GLC_Dtex)
   D-glucose [extracellular space] ⇌ D-glucose [periplasm]

551. D-glucose transport via ABC system, periplasmatic (GLCabcpp), EC 3.6.3.17
   ATP [cytosol] + D-glucose [periplasm] + H2O [cytosol] → ADP [cytosol] + D-glucose [cytosol] + H+ [cytosol] + phosphate [cytosol]

552. D-glucose transport via PEP:Pyr PTS, periplasmatic (GLCptspp)
   D-glucose [periplasm] + Phosphoenolpyruvate [cytosol] → D-Glucose 6-phosphate [cytosol] + Pyruvate [cytosol]

553. L-glutamine diffusion extracellular to periplasm (GLN_Ltex)
   L-glutamine [extracellular space] ⇌ L-glutamine [periplasm]

554. L-glutamine transport via ABC system, periplasmatic (GLNabcpp), EC 3.6.3.21
   ATP [cytosol] + L-glutamine [periplasm] + H2O [cytosol] → ADP [cytosol] + L-glutamine [cytosol] + H+ [cytosol] + phosphate [cytosol]

555. L-glutamine reversible transport via proton symport, periplasmatic (GLNt2rpp)
   L-glutamine [periplasm] + H+ [periplasm] ⇌ L-glutamine [cytosol] + H+ [cytosol]

556. Galantamine Glucuronide diffusion extracellular to periplasm (GLTMN_GLCtex)
   Galantamine Glucuronide [extracellular space] ⇌ Galantamine Glucuronide [periplasm]

557. Glucuronate transport in via proton symport Galantamine Glucuronide, periplasmatic (GLTMN_GLCt2pp)
   Galantamine Glucuronide [periplasm] + H+ [periplasm] → Galantamine Glucuronide [cytosol] + H+ [cytosol]

558. beta-glucuronidase reaction product export Galantamine, periplasmatic (GLTMNtepp)
   Galantamine [cytosol] → Galantamine [periplasm]

559. Galantamine diffusion extracellular to periplasm (GLTMNtex)
   Galantamine [extracellular space] ⇌ Galantamine [periplasm]

560. L-glutamate diffusion extracellular to periplasm (GLU_Ltex)
   L-glutamate [extracellular space] ⇌ L-glutamate [periplasm]

561. L-glutamate transport via ABC system, periplasmatic (GLUabcpp), EC 3.6.3.21
   ATP [cytosol] + L-glutamate [periplasm] + H2O [cytosol] → ADP [cytosol] + L-glutamate [cytosol] + H+ [cytosol] + phosphate [cytosol]

562. L-glutamate transport in via proton symport, periplasmatic (GLUt2pp)
   L-glutamate [periplasm] + H+ [periplasm] → L-glutamate [cytosol] + H+ [cytosol]

563. Major Facilitator (Mfs) Tcdb:2.A.18.6.3, periplasmatic (r1144pp)
   L-glutamate [periplasm] + Sodium [periplasm] → L-glutamate [cytosol] + Sodium [cytosol]

564. Glycyl-L-asparagine diffusion extracellular to periplasm (GLYASNtex)
   Glycyl-L-asparagine [extracellular space] ⇌ Glycyl-L-asparagine [periplasm]

565. Glycyl-L-asparagine transport via ABC system, periplasmatic (GLYASNabcpp)
   ATP [cytosol] + Glycyl-L-asparagine [periplasm] + H2O [cytosol] → ADP [cytosol] + Glycyl-L-asparagine [cytosol] + H+ [cytosol] + phosphate [cytosol]

566. Glycyl-L-aspartate diffusion extracellular to periplasm (GLYASPtex)
   Glycyl-L-aspartate [extracellular space] ⇌ Glycyl-L-aspartate [periplasm]

567. Glycyl-L-aspartate transport via ABC system, periplasmatic (GLYASPabcpp)
   ATP [cytosol] + Glycyl-L-aspartate [periplasm] + H2O [cytosol] → ADP [cytosol] + Glycyl-L-aspartate [cytosol] + H+ [cytosol] + phosphate [cytosol]

568. glycine betaine diffusion extracellular to periplasm (GLYBtex)
   glycine betaine [extracellular space] ⇌ glycine betaine [periplasm]

569. Glycine betaine transport via ABC system, periplasmatic (GLYBabcpp)
   ATP [cytosol] + glycine betaine [periplasm] + H2O [cytosol] → ADP [cytosol] + glycine betaine [cytosol] + H+ [cytosol] + phosphate [cytosol]